Biosynthesis of amino acids - Dickeya chrysanthemi
KEGG pathway dze01230
Organism: Dickeya chrysanthemi (Prokaryotes > Bacteria > Enterobacteria > Dickeya)
The steps and any description are KEGG's general ones. This genome's genes are matched to them by orthology.
Only part of this genome's gene assignments is listed here.
Class: Pathway map

This map presents a modular architecture of the biosynthesis pathways of twenty amino acids, which may be viewed as consisting of the core part and its extensions. The core part is the KEGG module for conversion of three-carbon compounds from glyceraldehyde-3P to pyruvate, together with the pathways around serine and glycine. This KEGG module is the most conserved one in the KEGG MODULE database and is found in almost all the completely sequenced genomes. The extensions are the pathways containing the reaction modules RM001, RM033, RM032, and RM002 for biosynthesis of branched-chain amino acids (left) and basic amino acids (bottom), and the pathways for biosynthesis of histidine and aromatic amino acids (top right). It is interesting to note that the so-called essential amino acids that cannot be synthesized in human and other organisms generally appear in these extensions. Furthermore, the bottom extension of basic amino acids appears to be most divergent containing multiple pathways for lysine biosynthesis and multiple gene sets for arginine biosynthesis.

Methionine biosynthesis, aspartate => homoserine => methionine (module M00017, complete in this genome)
1) L-Aspartate => 4-Phospho-L-aspartate. ATP + L-Aspartate <=> ADP + 4-Phospho-L-aspartate (R00480, EC 2.7.2.4). Catalysed by aspartate kinase: Dd1591_0372; bifunctional aspartokinase / homoserine dehydrogenase 1: Dd1591_0533; bifunctional aspartokinase / homoserine dehydrogenase 2: Dd1591_0121.
2) 4-Phospho-L-aspartate => L-Aspartate 4-semialdehyde. L-Aspartate 4-semialdehyde + Orthophosphate + NADP+ <=> 4-Phospho-L-aspartate + NADPH + H+ (R02291, EC 1.2.1.11). Catalysed by aspartate-semialdehyde dehydrogenase: Dd1591_0219.
3) L-Aspartate 4-semialdehyde => L-Homoserine. L-Homoserine + NAD+ <=> L-Aspartate 4-semialdehyde + NADH + H+ (R01773, EC 1.1.1.3). Catalysed by bifunctional aspartokinase / homoserine dehydrogenase 1: Dd1591_0533; bifunctional aspartokinase / homoserine dehydrogenase 2: Dd1591_0121. Alternatively: L-Homoserine + NADP+ <=> L-Aspartate 4-semialdehyde + NADPH + H+ (R01775, EC 1.1.1.3). Catalysed by bifunctional aspartokinase / homoserine dehydrogenase 1: Dd1591_0533; bifunctional aspartokinase / homoserine dehydrogenase 2: Dd1591_0121.
4) L-Homoserine => O-Succinyl-L-homoserine. Succinyl-CoA + L-Homoserine <=> CoA + O-Succinyl-L-homoserine (R01777, EC 2.3.1.46). Catalysed by homoserine O-acetyltransferase/O-succinyltransferase: Dd1591_3724; homoserine O-succinyltransferase/O-acetyltransferase: Dd1591_0364.
5) O-Succinyl-L-homoserine => L-Cystathionine. O-Succinyl-L-homoserine + L-Cysteine <=> L-Cystathionine + Succinate (R03260, EC 2.5.1.48). Catalysed by cystathionine gamma-synthase: Dd1591_0120.
6) From the product of step 3: L-Homoserine => O-Phospho-L-homoserine. Reaction R01771.
7) O-Phospho-L-homoserine => L-Cystathionine. Reaction R13363.
8) L-Cystathionine => L-Homocysteine. L-Cystathionine + H2O <=> L-Homocysteine + Ammonia + Pyruvate (R01286, EC 4.4.1.13). Catalysed by cysteine-S-conjugate beta-lyase: Dd1591_3762.
9) L-Homocysteine => L-Methionine. 5-Methyltetrahydrofolate + L-Homocysteine <=> Tetrahydrofolate + L-Methionine (R00946, EC 2.1.1.13). Catalysed by 5-methyltetrahydrofolate--homocysteine methyltransferase: Dd1591_0369. Alternatively: 5-Methyltetrahydropteroyltri-L-glutamate + L-Homocysteine <=> Tetrahydropteroyltri-L-glutamate + L-Methionine (R04405, EC 2.1.1.14). Catalysed by 5-methyltetrahydropteroyltriglutamate--homocysteine methyltransferase: Dd1591_1862, Dd1591_3115, Dd1591_3934.

Histidine biosynthesis, PRPP => histidine (module M00026, complete in this genome)
1) 5-Phospho-alpha-D-ribose 1-diphosphate => 1-(5-Phospho-D-ribosyl)-ATP. 1-(5-Phospho-D-ribosyl)-ATP + Diphosphate <=> ATP + 5-Phospho-alpha-D-ribose 1-diphosphate (R01071, EC 2.4.2.17). Catalysed by ATP phosphoribosyltransferase: Dd1591_2329.
2) 1-(5-Phospho-D-ribosyl)-ATP => Phosphoribosyl-AMP. 1-(5-Phospho-D-ribosyl)-ATP + H2O <=> Phosphoribosyl-AMP + Diphosphate (R04035, EC 3.6.1.31). Catalysed by phosphoribosyl-AMP cyclohydrolase / phosphoribosyl-ATP pyrophosphohydrolase: Dd1591_2336.
3) Phosphoribosyl-AMP => 5-(5-Phospho-D-ribosylaminoformimino)-1-(5-phosphoribosyl)-imidazole-4-carboxamide. Phosphoribosyl-AMP + H2O <=> 5-(5-Phospho-D-ribosylaminoformimino)-1-(5-phosphoribosyl)-imidazole-4-carboxamide (R04037, EC 3.5.4.19). Catalysed by phosphoribosyl-AMP cyclohydrolase / phosphoribosyl-ATP pyrophosphohydrolase: Dd1591_2336.
4) 5-(5-Phospho-D-ribosylaminoformimino)-1-(5-phosphoribosyl)-imidazole-4-carboxamide => N-(5'-Phospho-D-1'-ribulosylformimino)-5-amino-1-(5''-phospho-D-ribosyl)-4-imidazolecarboxamide. Reaction R04640.
5) N-(5'-Phospho-D-1'-ribulosylformimino)-5-amino-1-(5''-phospho-D-ribosyl)-4-imidazolecarboxamide => D-erythro-1-(Imidazol-4-yl)glycerol 3-phosphate. Reaction R04558.
6) D-erythro-1-(Imidazol-4-yl)glycerol 3-phosphate => 3-(Imidazol-4-yl)-2-oxopropyl phosphate. D-erythro-1-(Imidazol-4-yl)glycerol 3-phosphate <=> 3-(Imidazol-4-yl)-2-oxopropyl phosphate + H2O (R03457, EC 4.2.1.19). Catalysed by imidazoleglycerol-phosphate dehydratase / histidinol-phosphatase: Dd1591_2332.
7) 3-(Imidazol-4-yl)-2-oxopropyl phosphate => L-Histidinol phosphate. L-Histidinol phosphate + 2-Oxoglutarate <=> 3-(Imidazol-4-yl)-2-oxopropyl phosphate + L-Glutamate (R03243, EC 2.6.1.9). Catalysed by histidinol-phosphate aminotransferase: Dd1591_2331.
8) L-Histidinol phosphate => L-Histidinol. L-Histidinol phosphate + H2O <=> L-Histidinol + Orthophosphate (R03013, EC 3.1.3.15). Catalysed by imidazoleglycerol-phosphate dehydratase / histidinol-phosphatase: Dd1591_2332.
9) L-Histidinol => L-Histidinal. Reaction R03012.
10) L-Histidinal => L-Histidine. Reaction R01163.

Glycolysis, core module involving three-carbon compounds (module M00002, complete in this genome)
1) Glycerone phosphate <=> D-Glyceraldehyde 3-phosphate. D-Glyceraldehyde 3-phosphate <=> Glycerone phosphate (R01015, EC 5.3.1.1). Catalysed by triosephosphate isomerase (TIM): Dd1591_0103.
2) D-Glyceraldehyde 3-phosphate <=> 3-Phospho-D-glyceroyl phosphate. D-Glyceraldehyde 3-phosphate + Orthophosphate + NAD+ <=> 3-Phospho-D-glyceroyl phosphate + NADH + H+ (R01061, EC 1.2.1.12). Catalysed by glyceraldehyde 3-phosphate dehydrogenase (phosphorylating): Dd1591_2215.
3) 3-Phospho-D-glyceroyl phosphate <=> 3-Phospho-D-glycerate. ATP + 3-Phospho-D-glycerate <=> ADP + 3-Phospho-D-glyceroyl phosphate (R01512, EC 2.7.2.3). Catalysed by phosphoglycerate kinase: Dd1591_0513.
4) 3-Phospho-D-glycerate <=> 2-Phospho-D-glycerate. 2-Phospho-D-glycerate <=> 3-Phospho-D-glycerate (R01518, EC 5.4.2.11). Catalysed by 2,3-bisphosphoglycerate-dependent phosphoglycerate mutase: Dd1591_2895; 2,3-bisphosphoglycerate-dependent phosphoglycerate mutase: Dd1591_0528.
5) 2-Phospho-D-glycerate <=> Phosphoenolpyruvate. 2-Phospho-D-glycerate <=> Phosphoenolpyruvate + H2O (R00658, EC 4.2.1.11). Catalysed by enolase 1/2/3: Dd1591_0818.
6) Phosphoenolpyruvate => Pyruvate. ATP + Pyruvate <=> ADP + Phosphoenolpyruvate (R00200, EC 2.7.1.40). Catalysed by pyruvate kinase: Dd1591_1702, Dd1591_2246.

Pentose phosphate pathway, non-oxidative phase, fructose-6P => ribose-5P (module M00007, complete in this genome)
1) D-Fructose 6-phosphate + D-Glyceraldehyde 3-phosphate <=> D-Erythrose 4-phosphate + D-Xylulose 5-phosphate (R01067, EC 2.2.1.1). Catalysed by transketolase: Dd1591_0510, Dd1591_3642, Dd1591_3643.
2) D-Erythrose 4-phosphate + D-Fructose 6-phosphate <=> Sedoheptulose 7-phosphate + D-Glyceraldehyde 3-phosphate. Sedoheptulose 7-phosphate + D-Glyceraldehyde 3-phosphate <=> D-Erythrose 4-phosphate + D-Fructose 6-phosphate (R08575, EC 2.2.1.2). Catalysed by transaldolase: Dd1591_0537.
3) Sedoheptulose 7-phosphate + D-Glyceraldehyde 3-phosphate <=> D-Ribose 5-phosphate + D-Xylulose 5-phosphate (R01641, EC 2.2.1.1). Catalysed by transketolase: Dd1591_0510, Dd1591_3642, Dd1591_3643.
4) D-Xylulose 5-phosphate <=> D-Ribulose 5-phosphate. D-Ribulose 5-phosphate <=> D-Xylulose 5-phosphate (R01529, EC 5.1.3.1). Catalysed by ribulose-phosphate 3-epimerase: Dd1591_0264.
5) D-Ribulose 5-phosphate <=> D-Ribose 5-phosphate. D-Ribose 5-phosphate <=> D-Ribulose 5-phosphate (R01056, EC 5.3.1.6). Catalysed by ribose 5-phosphate isomerase A: Dd1591_0519.

Tyrosine biosynthesis, chorismate => HPP => tyrosine (module M00025, complete in this genome)
1) Chorismate <=> Prephenate (R01715, EC 5.4.99.5). Catalysed by chorismate mutase / prephenate dehydrogenase: Dd1591_0998.
2) Prephenate => 3-(4-Hydroxyphenyl)pyruvate. Prephenate + NAD+ <=> 3-(4-Hydroxyphenyl)pyruvate + CO2 + NADH + H+ (R01728, EC 1.3.1.12). Catalysed by chorismate mutase / prephenate dehydrogenase: Dd1591_0998.
3) 3-(4-Hydroxyphenyl)pyruvate => L-Tyrosine. L-Tyrosine + 2-Oxoglutarate <=> 3-(4-Hydroxyphenyl)pyruvate + L-Glutamate (R00734, EC 2.6.1.1, 2.6.1.57, 2.6.1.9). Catalysed by aspartate aminotransferase: Dd1591_2591; aspartate aminotransferase: Dd1591_1664; histidinol-phosphate aminotransferase: Dd1591_2331; aromatic-amino-acid transaminase: Dd1591_0702.

Ornithine biosynthesis, glutamate => ornithine (module M00028, complete in this genome)
1) L-Glutamate => N-Acetyl-L-glutamate. Reaction R00259.
2) N-Acetyl-L-glutamate => N-Acetyl-L-glutamate 5-phosphate. ATP + N-Acetyl-L-glutamate <=> ADP + N-Acetyl-L-glutamate 5-phosphate (R02649, EC 2.7.2.8). Catalysed by acetylglutamate kinase: Dd1591_3918.
3) N-Acetyl-L-glutamate 5-phosphate => N-Acetyl-L-glutamate 5-semialdehyde. Reaction R03443.
4) N-Acetyl-L-glutamate 5-semialdehyde => N-Acetylornithine. N-Acetylornithine + 2-Oxoglutarate <=> N-Acetyl-L-glutamate 5-semialdehyde + L-Glutamate (R02283, EC 2.6.1.11). Catalysed by acetylornithine/N-succinyldiaminopimelate aminotransferase: Dd1591_0285.
5) N-Acetylornithine => L-Ornithine. N-Acetylornithine + H2O <=> Acetate + L-Ornithine (R00669, EC 3.5.1.16). Catalysed by acetylornithine deacetylase: Dd1591_3920.

Arginine biosynthesis, ornithine => arginine (module M00844, complete in this genome)
1) Carbamoyl phosphate + L-Ornithine => L-Citrulline. Carbamoyl phosphate + L-Ornithine <=> Orthophosphate + L-Citrulline (R01398, EC 2.1.3.3). Catalysed by ornithine carbamoyltransferase: Dd1591_3732.
2) L-Citrulline + L-Aspartate => N-(L-Arginino)succinate. ATP + L-Citrulline + L-Aspartate <=> AMP + Diphosphate + N-(L-Arginino)succinate (R01954, EC 6.3.4.5). Catalysed by argininosuccinate synthase: Dd1591_0068.
3) N-(L-Arginino)succinate => L-Arginine + Fumarate. N-(L-Arginino)succinate <=> Fumarate + L-Arginine (R01086, EC 4.3.2.1). Catalysed by argininosuccinate lyase: Dd1591_3917.

Cysteine biosynthesis, serine => cysteine (module M00021, complete in this genome)
1) L-Serine => O-Acetyl-L-serine. L-Serine + Acetyl-CoA <=> O-Acetyl-L-serine + CoA (R00586, EC 2.3.1.30). Catalysed by serine O-acetyltransferase: Dd1591_3938.
2) O-Acetyl-L-serine + Hydrogen sulfide => L-Cysteine. O-Acetyl-L-serine + Hydrogen sulfide <=> L-Cysteine + Acetate (R00897, EC 2.5.1.47). Catalysed by cysteine synthase: Dd1591_3061, Dd1591_3268.

Citrate cycle, first carbon oxidation, oxaloacetate => 2-oxoglutarate (module M00010, complete in this genome)
1) Oxaloacetate + Acetyl-CoA => Citrate. Citrate + CoA <=> Acetyl-CoA + H2O + Oxaloacetate (R00351, EC 2.3.3.1). Catalysed by citrate synthase: Dd1591_2919.
2) Citrate => Isocitrate. Citrate <=> cis-Aconitate + H2O (R01325, EC 4.2.1.3). Catalysed by aconitate hydratase: Dd1591_1730; aconitate hydratase 2 / 2-methylisocitrate dehydratase: Dd1591_0639. Then: Isocitrate <=> cis-Aconitate + H2O (R01900, EC 4.2.1.3). Catalysed by aconitate hydratase: Dd1591_1730; aconitate hydratase 2 / 2-methylisocitrate dehydratase: Dd1591_0639. Alternatively: Citrate <=> Isocitrate (R01324, EC 4.2.1.3). Catalysed by aconitate hydratase: Dd1591_1730; aconitate hydratase 2 / 2-methylisocitrate dehydratase: Dd1591_0639.
3) Isocitrate => 2-Oxoglutarate. Reaction R01899 then R00268 or R00267 or R00709.

Cysteine biosynthesis, methionine => cysteine (module M00609, partly present)
1) L-Methionine => S-Adenosyl-L-methionine. Orthophosphate + Diphosphate + S-Adenosyl-L-methionine <=> ATP + L-Methionine + H2O (R00177, EC 2.5.1.6). Catalysed by S-adenosylmethionine synthetase: Dd1591_0506.
2) S-Adenosyl-L-methionine => S-Adenosyl-L-homocysteine. Reaction R10404.
3) S-Adenosyl-L-homocysteine => S-Ribosyl-L-homocysteine. S-Adenosyl-L-homocysteine + H2O <=> S-Ribosyl-L-homocysteine + Adenine (R00194, EC 3.2.2.9). Catalysed by adenosylhomocysteine nucleosidase: Dd1591_1040.
4) S-Ribosyl-L-homocysteine => L-Homocysteine. S-Ribosyl-L-homocysteine <=> (S)-4,5-Dihydroxypentane-2,3-dione + L-Homocysteine (R01291, EC 4.4.1.21). Catalysed by S-ribosylhomocysteine lyase: Dd1591_0988.
5) L-Homocysteine => L-Cystathionine. Reaction R10305.
6) L-Cystathionine => L-Cysteine. Reaction R01001.

Serine biosynthesis, glycerate-3P => serine (module M00020, partly present)
1) 3-Phospho-D-glycerate <=> 3-Phosphonooxypyruvate. 3-Phospho-D-glycerate + NAD+ <=> 3-Phosphonooxypyruvate + NADH + H+ (R01513, EC 1.1.1.95). Catalysed by D-3-phosphoglycerate dehydrogenase / 2-oxoglutarate reductase: Dd1591_0520, Dd1591_3184.
2) 3-Phosphonooxypyruvate <=> O-Phospho-L-serine. O-Phospho-L-serine + 2-Oxoglutarate <=> 3-Phosphonooxypyruvate + L-Glutamate (R04173, EC 2.6.1.52). Catalysed by phosphoserine aminotransferase: Dd1591_0020, Dd1591_2342.
3) O-Phospho-L-serine => L-Serine. Reaction R00582.

Formaldehyde assimilation, ribulose monophosphate pathway (module M00345, partly present)
1) D-Ribulose 5-phosphate + Formaldehyde <=> D-arabino-Hex-3-ulose 6-phosphate. Reaction R05338.
2) D-arabino-Hex-3-ulose 6-phosphate <=> D-Fructose 6-phosphate. Reaction R05339.
3) D-Fructose 6-phosphate <=> D-Fructose 1,6-bisphosphate. ATP + D-Fructose 6-phosphate <=> ADP + D-Fructose 1,6-bisphosphate (R00756, EC 2.7.1.11). Catalysed by 6-phosphofructokinase 1: Dd1591_4019.
4) D-Fructose 1,6-bisphosphate <=> D-Glyceraldehyde 3-phosphate. D-Fructose 1,6-bisphosphate <=> Glycerone phosphate + D-Glyceraldehyde 3-phosphate (R01068, EC 4.1.2.13). Catalysed by fructose-bisphosphate aldolase, class II: Dd1591_0514.

Further reactions
  Pyruvate => (S)-2-Acetolactate. (S)-2-Acetolactate + CO2 <=> 2 Pyruvate (R00226, EC 2.2.1.6). Catalysed by acetolactate synthase I/II/III large subunit: Dd1591_0596, Dd1591_3439; acetolactate synthase I/III small subunit: Dd1591_0580.
  3-Methyl-2-oxobutanoic acid <=> L-Valine. L-Valine + 2-Oxoglutarate <=> 3-Methyl-2-oxobutanoic acid + L-Glutamate (R01214, EC 2.6.1.42). Catalysed by branched-chain amino acid aminotransferase: Dd1591_0140.
  2-Oxobutanoate => (S)-2-Aceto-2-hydroxybutanoate. Pyruvate + 2-Oxobutanoate <=> (S)-2-Aceto-2-hydroxybutanoate + CO2 (R08648, EC 2.2.1.6). Catalysed by acetolactate synthase I/II/III large subunit: Dd1591_0596, Dd1591_3439; acetolactate synthase I/III small subunit: Dd1591_0580.
  (S)-3-Methyl-2-oxopentanoic acid <=> L-Isoleucine. L-Isoleucine + 2-Oxoglutarate <=> (S)-3-Methyl-2-oxopentanoic acid + L-Glutamate (R02199, EC 2.6.1.42). Catalysed by branched-chain amino acid aminotransferase: Dd1591_0140.
  N-Succinyl-2-L-amino-6-oxoheptanedioate => N-Succinyl-LL-2,6-diaminoheptanedioate. N-Succinyl-LL-2,6-diaminoheptanedioate + 2-Oxoglutarate <=> N-Succinyl-2-L-amino-6-oxoheptanedioate + L-Glutamate (R04475, EC 2.6.1.17). Catalysed by acetylornithine/N-succinyldiaminopimelate aminotransferase: Dd1591_0285.
  N-Succinyl-LL-2,6-diaminoheptanedioate => LL-2,6-Diaminoheptanedioate. N-Succinyl-LL-2,6-diaminoheptanedioate + H2O <=> Succinate + LL-2,6-Diaminoheptanedioate (R02734, EC 3.5.1.18). Catalysed by succinyl-diaminopimelate desuccinylase: Dd1591_2976.
  N-Acetyl-L-citrulline => L-Citrulline. N-Acetyl-L-citrulline + H2O <=> Acetate + L-Citrulline (R09107, EC 3.5.1.16). Catalysed by acetylornithine deacetylase: Dd1591_3920.
  Phosphoenolpyruvate + D-Erythrose 4-phosphate => 2-Dehydro-3-deoxy-D-arabino-heptonate 7-phosphate. Phosphoenolpyruvate + D-Erythrose 4-phosphate + H2O <=> 2-Dehydro-3-deoxy-D-arabino-heptonate 7-phosphate + Orthophosphate (R01826, EC 2.5.1.54). Catalysed by 3-deoxy-7-phosphoheptulonate synthase: Dd1591_0997, Dd1591_1686, Dd1591_2896.
  Indoleglycerol phosphate => L-Tryptophan. L-Serine + Indoleglycerol phosphate <=> L-Tryptophan + D-Glyceraldehyde 3-phosphate + H2O (R02722, EC 4.2.1.20). Catalysed by tryptophan synthase alpha chain: Dd1591_2177.
  O-Phospho-L-homoserine => L-Threonine. O-Phospho-L-homoserine + H2O <=> L-Threonine + Orthophosphate (R01466, EC 4.2.3.1). Catalysed by threonine synthase: Dd1591_0535.
  (R)-2-Methylmalate => 2-Methylmaleate. (R)-2-Methylmalate <=> 2-Methylmaleate + H2O (R03896, EC 4.2.1.35). Catalysed by 3-isopropylmalate/(R)-2-methylmalate dehydratase large subunit: Dd1591_0592.
  2-Methylmaleate => D-erythro-3-Methylmalate. 2-Methylmaleate + H2O <=> D-erythro-3-Methylmalate (R03898, EC 4.2.1.35). Catalysed by 3-isopropylmalate/(R)-2-methylmalate dehydratase large subunit: Dd1591_0592.
  Phenylpyruvate => L-Phenylalanine. L-Phenylalanine + 2-Oxoglutarate <=> Phenylpyruvate + L-Glutamate (R00694, EC 2.6.1.1, 2.6.1.57, 2.6.1.9). Catalysed by aspartate aminotransferase: Dd1591_2591; aspartate aminotransferase: Dd1591_1664; histidinol-phosphate aminotransferase: Dd1591_2331; aromatic-amino-acid transaminase: Dd1591_0702.
  Prephenate => L-Arogenate. Oxaloacetate + L-Arogenate <=> L-Aspartate + Prephenate (R01731, EC 2.6.1.57). Catalysed by aromatic-amino-acid transaminase: Dd1591_0702.
  D-Ribose 5-phosphate => 5-Phospho-alpha-D-ribose 1-diphosphate. ATP + D-Ribose 5-phosphate <=> AMP + 5-Phospho-alpha-D-ribose 1-diphosphate (R01049, EC 2.7.6.1). Catalysed by ribose-phosphate pyrophosphokinase: Dd1591_2068.
  alpha-Isopropylmalate => (2R,3S)-3-Isopropylmalate. (2R,3S)-3-Isopropylmalate <=> alpha-Isopropylmalate (R10170, EC 4.2.1.33). Catalysed by 3-isopropylmalate/(R)-2-methylmalate dehydratase large subunit: Dd1591_0592.
  L-Aspartate <=> Oxaloacetate. L-Aspartate + 2-Oxoglutarate <=> Oxaloacetate + L-Glutamate (R00355, EC 2.6.1.1). Catalysed by aspartate aminotransferase: Dd1591_2591; aspartate aminotransferase: Dd1591_1664.
  L-Glutamate => L-Glutamine. ATP + L-Glutamate + Ammonia <=> ADP + Orthophosphate + L-Glutamine (R00253, EC 6.3.1.2). Catalysed by glutamine synthetase: Dd1591_4156.
  L-Glutamine => L-Glutamate. 2 L-Glutamate + NADP+ <=> L-Glutamine + 2-Oxoglutarate + NADPH + H+ (R00114, EC 1.4.1.13). Catalysed by glutamate synthase (NADPH) small chain: Dd1591_3792.
  Glycine <=> L-Serine. 5,10-Methylenetetrahydrofolate + Glycine + H2O <=> Tetrahydrofolate + L-Serine (R00945, EC 2.1.2.1). Catalysed by glycine hydroxymethyltransferase: Dd1591_1093.
  L-Serine => Pyruvate. L-Serine <=> Pyruvate + Ammonia (R00220, EC 4.3.1.17). Catalysed by L-serine dehydratase: Dd1591_1241, Dd1591_1985.
  2-Oxoglutarate <=> L-Glutamate. L-Alanine + 2-Oxoglutarate <=> Pyruvate + L-Glutamate (R00258, EC 2.6.1.2). Catalysed by alanine-synthesizing transaminase: Dd1591_1391.
  O-Phospho-L-serine => L-Cysteine. O-Phospho-L-serine + Hydrogen sulfide <=> L-Cysteine + Orthophosphate (R07274, EC 2.5.1.47). Catalysed by cysteine synthase: Dd1591_3061, Dd1591_3268.
  O-Acetyl-L-serine => S-Sulfo-L-cysteine. O-Acetyl-L-serine + Thiosulfate <=> S-Sulfo-L-cysteine + Acetate (R03132, EC 2.5.1.144). Catalysed by S-sulfo-L-cysteine synthase (O-acetyl-L-serine-dependent): Dd1591_3277.
  L-Leucine <=> 4-Methyl-2-oxopentanoate. L-Leucine + 2-Oxoglutarate <=> 4-Methyl-2-oxopentanoate + L-Glutamate (R01090, EC 2.6.1.42). Catalysed by branched-chain amino acid aminotransferase: Dd1591_0140.

Modules complete in this genome
  Valine/isoleucine biosynthesis, pyruvate => valine / 2-oxobutanoate => isoleucine (M00019)
  Cysteine biosynthesis, serine => cysteine (M00021)
  Shikimate pathway, phosphoenolpyruvate + erythrose-4P => chorismate (M00022)
  Tryptophan biosynthesis, chorismate => tryptophan (M00023)
  Phenylalanine biosynthesis, chorismate => phenylpyruvate => phenylalanine (M00024)
  Tyrosine biosynthesis, chorismate => HPP => tyrosine (M00025)
  Histidine biosynthesis, PRPP => histidine (M00026)
  Ornithine biosynthesis, glutamate => ornithine (M00028)
  Citrate cycle, first carbon oxidation, oxaloacetate => 2-oxoglutarate (M00010)
  Glycolysis, core module involving three-carbon compounds (M00002)
  PRPP biosynthesis, ribose-5P => PRPP (M00005)
  Pentose phosphate pathway, non-oxidative phase, fructose-6P => ribose-5P (M00007)
  Lysine biosynthesis, succinyl-DAP pathway, aspartate => lysine (M00016)
  Methionine biosynthesis, aspartate => homoserine => methionine (M00017)
  Isoleucine biosynthesis, threonine => 2-oxobutanoate => isoleucine (M00570)
  Leucine biosynthesis, 2-oxoisovalerate => 2-oxoisocaproate (M00432)
  Arginine biosynthesis, ornithine => arginine (M00844)
